Path2Models BMID000000140781: Riboflavin metabolism
Organism: Desulfobacterium autotrophicum (strain ATCC 43914 / DSM 3382 / HRM2)
12 reactions and 17 genes.
The model assigns no subsystems; reactions are grouped by the KEGG pathway of their KEGG reaction, so a group may be only a fragment of its pathway. Arrows are two-way because the pipeline did not curate directions.

reaction | equation | compartment | EC | gene rule | PMID
ATP:FMN adenylyltransferase | H(+) + ATP + flavin mononucleotide <=> diphosphate(3-) + FAD | intracellular | 2.7.7.2 | HRM2_26980 or MetaCyc_GHLR_2697_MONOMER | -
GTP 7,8-8,9-dihydrolase (diphosphate-forming) | 3 H2O + GTP <=> 2 H(+) + diphosphate(3-) + formate + 2,5-diamino-4-hydroxy-6-(5-phosphonatoribosylamino)pyrimidine(3-) | intracellular | 3.5.4.25 | HRM2_31250 or MetaCyc_GHLR_3123_MONOMER | -
2,5-Diamino-6-hydroxy-4-(5-phosphoribosylamino)-pyrimidine 2-aminohydrolase | H(+) + H2O + 2,5-diamino-4-hydroxy-6-(5-phosphonatoribosylamino)pyrimidine(3-) <=> NH4(+) + 5-amino-6-(5-phospho-D-ribosylamino)uracil | intracellular | 3.5.4.26 | HRM2_31270 or MetaCyc_GHLR_1741_MONOMER | -
5-amino-6-(5-phosphoribitylamino)uracil:NADP+ 1'-oxidoreductase | H(+) + 5-amino-6-(5-phospho-D-ribosylamino)uracil + NADPH <=> 5-amino-6-(5-phospho-D-ribitylamino)uracil + NADP(+) | intracellular | 1.1.1.193 | HRM2_31270 or MetaCyc_GHLR_3125_MONOMER | -
R07280 | 5-amino-6-(D-ribitylamino)uracil + phosphate <=> 5-amino-6-(5-phospho-D-ribitylamino)uracil + H2O | intracellular | 3.1.3.- | - | -
FMNH2:NADP+ oxidoreductase | 2 H(+) + flavin mononucleotide + NADPH <=> FMNH2 + NADP(+) | intracellular | 1.5.1.-, 1.5.1.29, 1.5.1.38, 1.5.1.39 | MetaCyc_GHLR_784_MONOMER or MetaCyc_GHLR_2110_MONOMER or MetaCyc_GHLR_3419_MONOMER | -
FMNH2:NAD+ oxidoreductase | 2 H(+) + NADH(2-) + flavin mononucleotide <=> FMNH2 + NAD(+) | intracellular | 1.5.1.-, 1.5.1.29, 1.5.1.39, 1.5.1.41, 1.5.1.42 | MetaCyc_GHLR_197_MONOMER or MetaCyc_GHLR_198_MONOMER | -
D-ribulose 5-phosphate formate-lyase (L-3,4-dihydroxybutan-2-one 4-phosphate-forming) | H(+) + 1-deoxy-L-glycero-tetrulose 4-phosphate + formate <=> D-ribulose 5-phosphate(2-) | intracellular | 4.1.99.12 | HRM2_28350 or HRM2_31250 or MetaCyc_GHLR_3123_MONOMER | -
ATP:riboflavin 5'-phosphotransferase | H(+) + flavin mononucleotide + ADP <=> riboflavin + ATP | intracellular | 2.7.1.26 | HRM2_26980 or MetaCyc_GHLR_2697_MONOMER | -
6,7-Dimethyl-8-(1-D-ribityl)lumazine:6,7-dimethyl-8-(1-D-ribityl)lumazine 2,3-butanediyltransferase | H(+) + riboflavin + 5-amino-6-(D-ribitylamino)uracil <=> H(+) + 2 6,7-dimethyl-8-(1-D-ribityl)lumazine | intracellular | 2.5.1.9 | HRM2_31260 or MetaCyc_GHLR_3122_MONOMER or MetaCyc_GHLR_3124_MONOMER | -
5-amino-6-(D-ribitylamino)uracil butanedionetransferase | H(+) + 6,7-dimethyl-8-(1-D-ribityl)lumazine + 2 H2O + phosphate <=> H(+) + 1-deoxy-L-glycero-tetrulose 4-phosphate + 5-amino-6-(D-ribitylamino)uracil | intracellular | 2.5.1.78, 2.5.1.9 | HRM2_31240 or MetaCyc_GHLR_3122_MONOMER | -
CTP:riboflavin 5'-phosphotransferase | H(+) + CDP + flavin mononucleotide <=> riboflavin + CTP(3-) | intracellular | 2.7.1.161 | HRM2_26980 | -